Lysine metabolism in Grimontia hollisae CIP 101886
Subsystem of AGORA 1.03 Grimontia hollisae CIP 101886, a genome-scale metabolic model of Grimontia hollisae CIP 101886. It holds 9 reactions and 9 genes.

1. Lysine biosynthesis AAA pathway 2/AcetylCoA to Lysine (ACCOALYS2)
   N2-Acetyl-L-aminoadipyl-delta-phosphate + NADPH → N2-Acetyl-L-aminoadipate semialdehyde + NADP+ + phosphate  (cytosol)
   Genes: g.2925.peg.149 or g.2925.peg.2067

2. N-acetyl-L,L-diaminopimelate deacetylase (DAPDA), EC 3.5.1.47
   H2O + N6-Acetyl-LL-2,6-diaminoheptanedioate ⇌ LL-2,6-Diaminoheptanedioate + acetate  (cytosol)
   Genes: g.2925.peg.650

3. diaminopimelate epimerase (DAPE), EC 5.1.1.7
   LL-2,6-Diaminoheptanedioate ⇌ meso-2,6-Diaminoheptanedioate  (cytosol)
   Genes: g.2925.peg.1784

4. diaminopimelate decarboxylase (DAPDC), EC 4.1.1.20
   meso-2,6-Diaminoheptanedioate + H+ → CO2 + L-lysinium(1+)  (cytosol)
   Genes: g.2925.peg.1978

5. Lysine 2,3-aminomutase (EC 5.4.3.2) (LYSAM)
   L-lysinium(1+) ⇌ (3S)-3,6-Diaminohexanoate  (cytosol)
   Genes: g.2925.peg.254

6. L-2-Amino-6-oxopimelate conversion to 2,3,4,5-Tetrahydrodipicolinate (spontaneous) (L2A6ODs)
   L-2-Amino-6-oxopimelate → H2O + H+ + 2,3,4,5-Tetrahydrodipicolinate  (cytosol)
   Genes: unknown gene

7. tetrahydrodipicolinate succinylase (THDPS), EC 2.3.1.117
   H2O + Succinyl-CoA + 2,3,4,5-Tetrahydrodipicolinate → CoA + N-Succinyl-2-L-amino-6-oxoheptanedioate  (cytosol)
   Genes: g.2925.peg.2947 or g.2925.peg.2947

8. succinyldiaminopimelate transaminase (SDPTA), EC 2.6.1.17
   2-Oxoglutarate + N-Succinyl-LL-2,6-diaminoheptanedioate ⇌ L-glutamate(1-) + N-Succinyl-2-L-amino-6-oxoheptanedioate  (cytosol)
   Genes: g.2925.peg.2803

9. succinyl-diaminopimelate desuccinylase (SDPDS), EC 3.5.1.18
   H2O + N-Succinyl-LL-2,6-diaminoheptanedioate → LL-2,6-Diaminoheptanedioate + Succinate  (cytosol)
   Genes: g.2925.peg.2181

Genes: g.2925.peg.149, g.2925.peg.2067, g.2925.peg.650, g.2925.peg.1978, g.2925.peg.1784, g.2925.peg.254, g.2925.peg.2181, g.2925.peg.2803, g.2925.peg.2947